# Fatty acid metabolism - Arenibacter antarcticus
KEGG pathway aanr01212
Organism: Arenibacter antarcticus (Prokaryotes > Bacteria > Bacteroidota > Arenibacter)
Projected from a reference pathway through KEGG orthologs, so not all of it need apply to this organism.
Only part of this genome's gene assignments is listed here.
Class: Pathway map

[Fatty acid biosynthesis, elongation (module M00083, complete in this genome)]
1. Acetyl-[acyl-carrier protein] + Malonyl-[acyl-carrier protein] => Acetoacetyl-[acp]. Acetyl-[acyl-carrier protein] + Malonyl-[acyl-carrier protein] <=> Acetoacetyl-[acp] + CO2 + Acyl-carrier protein (R04355, EC 2.3.1.179, 2.3.1.41). Catalysed by 3-oxoacyl-[acyl-carrier-protein] synthase I: fabB_1 (KCTC52924_00192), fabF_1 (KCTC52924_00204), fabF_2 (KCTC52924_00207), fabB_2 (KCTC52924_03315); 3-oxoacyl-[acyl-carrier-protein] synthase II: fabF_4 (KCTC52924_01498), fabF_5 (KCTC52924_02767).
2. Acetoacetyl-[acp] => (3R)-3-Hydroxybutanoyl-[acyl-carrier protein]. (3R)-3-Hydroxybutanoyl-[acyl-carrier protein] + NADP+ <=> Acetoacetyl-[acp] + NADPH + H+ (R04533, EC 1.1.1.100). Catalysed by 3-oxoacyl-[acyl-carrier protein] reductase: baiA_1 (KCTC52924_00138), fabG_1 (KCTC52924_00191), fabG_2 (KCTC52924_02060), fabG_3 (KCTC52924_03162).
3. (3R)-3-Hydroxybutanoyl-[acyl-carrier protein] => But-2-enoyl-[acyl-carrier protein]. (3R)-3-Hydroxybutanoyl-[acyl-carrier protein] <=> But-2-enoyl-[acyl-carrier protein] + H2O (R04428, EC 4.2.1.59). Catalysed by UDP-3-O-[3-hydroxymyristoyl] N-acetylglucosamine deacetylase / 3-hydroxyacyl-[acyl-carrier-protein] dehydratase: lpxC (KCTC52924_03157).
4. But-2-enoyl-[acyl-carrier protein] => Butyryl-[acp]. Butyryl-[acp] + NAD+ <=> But-2-enoyl-[acyl-carrier protein] + NADH + H+ (R04429, EC 1.3.1.9). Catalysed by enoyl-[acyl-carrier protein] reductase I: fabI (KCTC52924_03945); enoyl-[acyl-carrier protein] reductase / trans-2-enoyl-CoA reductase (NAD+): fabV (KCTC52924_02131). Alternatively: Butyryl-[acp] + NADP+ <=> But-2-enoyl-[acyl-carrier protein] + NADPH + H+ (R04430, EC 1.3.1.10). Catalysed by enoyl-[acyl-carrier protein] reductase I: fabI.
5. Butyryl-[acp] + Malonyl-[acyl-carrier protein] => 3-Oxohexanoyl-[acp]. Butyryl-[acp] + Malonyl-[acyl-carrier protein] <=> 3-Oxohexanoyl-[acp] + CO2 + Acyl-carrier protein (R04952, EC 2.3.1.179, 2.3.1.41). Catalysed by 3-oxoacyl-[acyl-carrier-protein] synthase I: fabB_1, fabF_1, fabF_2, fabB_2; 3-oxoacyl-[acyl-carrier-protein] synthase II: fabF_4, fabF_5.
6. 3-Oxohexanoyl-[acp] => (3R)-3-Hydroxyhexanoyl-[acyl-carrier protein]. (3R)-3-Hydroxyhexanoyl-[acyl-carrier protein] + NADP+ <=> 3-Oxohexanoyl-[acp] + NADPH + H+ (R04953, EC 1.1.1.100). Catalysed by 3-oxoacyl-[acyl-carrier protein] reductase: baiA_1, fabG_1, fabG_2, fabG_3.
7. (3R)-3-Hydroxyhexanoyl-[acyl-carrier protein] => trans-Hex-2-enoyl-[acp]. (3R)-3-Hydroxyhexanoyl-[acyl-carrier protein] <=> trans-Hex-2-enoyl-[acp] + H2O (R04954, EC 4.2.1.59). Catalysed by UDP-3-O-[3-hydroxymyristoyl] N-acetylglucosamine deacetylase / 3-hydroxyacyl-[acyl-carrier-protein] dehydratase: lpxC.
8. trans-Hex-2-enoyl-[acp] => Hexanoyl-[acp]. Hexanoyl-[acp] + NAD+ <=> trans-Hex-2-enoyl-[acp] + NADH + H+ (R04955, EC 1.3.1.9). Catalysed by enoyl-[acyl-carrier protein] reductase I: fabI; enoyl-[acyl-carrier protein] reductase / trans-2-enoyl-CoA reductase (NAD+): fabV. Alternatively: Hexanoyl-[acp] + NADP+ <=> trans-Hex-2-enoyl-[acp] + NADPH + H+ (R04956, EC 1.3.1.10). Catalysed by enoyl-[acyl-carrier protein] reductase I: fabI.
9. Hexanoyl-[acp] + Malonyl-[acyl-carrier protein] => 3-Oxooctanoyl-[acp]. Hexanoyl-[acp] + Malonyl-[acyl-carrier protein] <=> 3-Oxooctanoyl-[acp] + CO2 + Acyl-carrier protein (R04957, EC 2.3.1.179, 2.3.1.41). Catalysed by 3-oxoacyl-[acyl-carrier-protein] synthase I: fabB_1, fabF_1, fabF_2, fabB_2; 3-oxoacyl-[acyl-carrier-protein] synthase II: fabF_4, fabF_5.
10. 3-Oxooctanoyl-[acp] => (3R)-3-Hydroxyoctanoyl-[acyl-carrier protein]. (3R)-3-Hydroxyoctanoyl-[acyl-carrier protein] + NADP+ <=> 3-Oxooctanoyl-[acp] + NADPH + H+ (R04536, EC 1.1.1.100). Catalysed by 3-oxoacyl-[acyl-carrier protein] reductase: baiA_1, fabG_1, fabG_2, fabG_3.
11. (3R)-3-Hydroxyoctanoyl-[acyl-carrier protein] => trans-Oct-2-enoyl-[acp]. (3R)-3-Hydroxyoctanoyl-[acyl-carrier protein] <=> trans-Oct-2-enoyl-[acp] + H2O (R04537, EC 4.2.1.59). Catalysed by UDP-3-O-[3-hydroxymyristoyl] N-acetylglucosamine deacetylase / 3-hydroxyacyl-[acyl-carrier-protein] dehydratase: lpxC.
12. trans-Oct-2-enoyl-[acp] => Octanoyl-[acp]. Octanoyl-[acp] + NAD+ <=> trans-Oct-2-enoyl-[acp] + NADH + H+ (R04958, EC 1.3.1.9). Catalysed by enoyl-[acyl-carrier protein] reductase I: fabI; enoyl-[acyl-carrier protein] reductase / trans-2-enoyl-CoA reductase (NAD+): fabV. Alternatively: Octanoyl-[acp] + NADP+ <=> trans-Oct-2-enoyl-[acp] + NADPH + H+ (R04959, EC 1.3.1.10). Catalysed by enoyl-[acyl-carrier protein] reductase I: fabI.
13. Octanoyl-[acp] + Malonyl-[acyl-carrier protein] => 3-Oxodecanoyl-[acp]. Octanoyl-[acp] + Malonyl-[acyl-carrier protein] <=> 3-Oxodecanoyl-[acp] + CO2 + Acyl-carrier protein (R04960, EC 2.3.1.179, 2.3.1.41). Catalysed by 3-oxoacyl-[acyl-carrier-protein] synthase I: fabB_1, fabF_1, fabF_2, fabB_2; 3-oxoacyl-[acyl-carrier-protein] synthase II: fabF_4, fabF_5.
14. 3-Oxodecanoyl-[acp] => (3R)-3-Hydroxydecanoyl-[acyl-carrier protein]. (3R)-3-Hydroxydecanoyl-[acyl-carrier protein] + NADP+ <=> 3-Oxodecanoyl-[acp] + NADPH (R04534, EC 1.1.1.100). Catalysed by 3-oxoacyl-[acyl-carrier protein] reductase: baiA_1, fabG_1, fabG_2, fabG_3.
15. (3R)-3-Hydroxydecanoyl-[acyl-carrier protein] => trans-Dec-2-enoyl-[acp]. (3R)-3-Hydroxydecanoyl-[acyl-carrier protein] <=> trans-Dec-2-enoyl-[acp] + H2O (R04535, EC 4.2.1.59). Catalysed by UDP-3-O-[3-hydroxymyristoyl] N-acetylglucosamine deacetylase / 3-hydroxyacyl-[acyl-carrier-protein] dehydratase: lpxC.
16. trans-Dec-2-enoyl-[acp] => Decanoyl-[acp]. Decanoyl-[acp] + NAD+ <=> trans-Dec-2-enoyl-[acp] + NADH + H+ (R04961, EC 1.3.1.9). Catalysed by enoyl-[acyl-carrier protein] reductase I: fabI; enoyl-[acyl-carrier protein] reductase / trans-2-enoyl-CoA reductase (NAD+): fabV. Alternatively: Decanoyl-[acp] + NADP+ <=> trans-Dec-2-enoyl-[acp] + NADPH + H+ (R04962, EC 1.3.1.10). Catalysed by enoyl-[acyl-carrier protein] reductase I: fabI.
17. Decanoyl-[acp] + Malonyl-[acyl-carrier protein] => 3-Oxododecanoyl-[acp]. Decanoyl-[acp] + Malonyl-[acyl-carrier protein] <=> 3-Oxododecanoyl-[acp] + CO2 + Acyl-carrier protein (R04963, EC 2.3.1.179, 2.3.1.41). Catalysed by 3-oxoacyl-[acyl-carrier-protein] synthase I: fabB_1, fabF_1, fabF_2, fabB_2; 3-oxoacyl-[acyl-carrier-protein] synthase II: fabF_4, fabF_5.
18. 3-Oxododecanoyl-[acp] => (3R)-3-Hydroxydodecanoyl-[acyl-carrier protein]. (3R)-3-Hydroxydodecanoyl-[acyl-carrier protein] + NADP+ <=> 3-Oxododecanoyl-[acp] + NADPH + H+ (R04964, EC 1.1.1.100). Catalysed by 3-oxoacyl-[acyl-carrier protein] reductase: baiA_1, fabG_1, fabG_2, fabG_3.
19. (3R)-3-Hydroxydodecanoyl-[acyl-carrier protein] => trans-Dodec-2-enoyl-[acp]. (3R)-3-Hydroxydodecanoyl-[acyl-carrier protein] <=> trans-Dodec-2-enoyl-[acp] + H2O (R04965, EC 4.2.1.59). Catalysed by UDP-3-O-[3-hydroxymyristoyl] N-acetylglucosamine deacetylase / 3-hydroxyacyl-[acyl-carrier-protein] dehydratase: lpxC.
20. trans-Dodec-2-enoyl-[acp] => Dodecanoyl-[acyl-carrier protein]. Dodecanoyl-[acyl-carrier protein] + NAD+ <=> trans-Dodec-2-enoyl-[acp] + NADH + H+ (R04724, EC 1.3.1.9). Catalysed by enoyl-[acyl-carrier protein] reductase I: fabI; enoyl-[acyl-carrier protein] reductase / trans-2-enoyl-CoA reductase (NAD+): fabV. Alternatively: Dodecanoyl-[acyl-carrier protein] + NADP+ <=> trans-Dodec-2-enoyl-[acp] + NADPH + H+ (R04725, EC 1.3.1.10). Catalysed by enoyl-[acyl-carrier protein] reductase I: fabI.
21. Dodecanoyl-[acyl-carrier protein] + Malonyl-[acyl-carrier protein] => 3-Oxotetradecanoyl-[acp]. Dodecanoyl-[acyl-carrier protein] + Malonyl-[acyl-carrier protein] <=> 3-Oxotetradecanoyl-[acp] + CO2 + Acyl-carrier protein (R04726, EC 2.3.1.179, 2.3.1.41). Catalysed by 3-oxoacyl-[acyl-carrier-protein] synthase I: fabB_1, fabF_1, fabF_2, fabB_2; 3-oxoacyl-[acyl-carrier-protein] synthase II: fabF_4, fabF_5.
22. 3-Oxotetradecanoyl-[acp] => (3R)-3-Hydroxytetradecanoyl-[acyl-carrier protein]. (3R)-3-Hydroxytetradecanoyl-[acyl-carrier protein] + NADP+ <=> 3-Oxotetradecanoyl-[acp] + NADPH + H+ (R04566, EC 1.1.1.100). Catalysed by 3-oxoacyl-[acyl-carrier protein] reductase: baiA_1, fabG_1, fabG_2, fabG_3.
23. (3R)-3-Hydroxytetradecanoyl-[acyl-carrier protein] => trans-Tetradec-2-enoyl-[acp]. (3R)-3-Hydroxytetradecanoyl-[acyl-carrier protein] <=> trans-Tetradec-2-enoyl-[acp] + H2O (R04568, EC 4.2.1.59). Catalysed by UDP-3-O-[3-hydroxymyristoyl] N-acetylglucosamine deacetylase / 3-hydroxyacyl-[acyl-carrier-protein] dehydratase: lpxC.
24. trans-Tetradec-2-enoyl-[acp] => Tetradecanoyl-[acp]. Tetradecanoyl-[acp] + NAD+ <=> trans-Tetradec-2-enoyl-[acp] + NADH + H+ (R04966, EC 1.3.1.9). Catalysed by enoyl-[acyl-carrier protein] reductase I: fabI; enoyl-[acyl-carrier protein] reductase / trans-2-enoyl-CoA reductase (NAD+): fabV. Alternatively: Tetradecanoyl-[acp] + NADP+ <=> trans-Tetradec-2-enoyl-[acp] + NADPH + H+ (R04967, EC 1.3.1.10). Catalysed by enoyl-[acyl-carrier protein] reductase I: fabI.
25. Tetradecanoyl-[acp] + Malonyl-[acyl-carrier protein] => 3-Oxohexadecanoyl-[acp]. Tetradecanoyl-[acp] + Malonyl-[acyl-carrier protein] <=> 3-Oxohexadecanoyl-[acp] + CO2 + Acyl-carrier protein (R04968, EC 2.3.1.179, 2.3.1.41). Catalysed by 3-oxoacyl-[acyl-carrier-protein] synthase I: fabB_1, fabF_1, fabF_2, fabB_2; 3-oxoacyl-[acyl-carrier-protein] synthase II: fabF_4, fabF_5.
26. 3-Oxohexadecanoyl-[acp] => (3R)-3-Hydroxypalmitoyl-[acyl-carrier protein]. (3R)-3-Hydroxypalmitoyl-[acyl-carrier protein] + NADP+ <=> 3-Oxohexadecanoyl-[acp] + NADPH + H+ (R04543, EC 1.1.1.100). Catalysed by 3-oxoacyl-[acyl-carrier protein] reductase: baiA_1, fabG_1, fabG_2, fabG_3.
27. (3R)-3-Hydroxypalmitoyl-[acyl-carrier protein] => trans-Hexadec-2-enoyl-[acp]. (3R)-3-Hydroxypalmitoyl-[acyl-carrier protein] <=> trans-Hexadec-2-enoyl-[acp] + H2O (R04544, EC 4.2.1.59). Catalysed by UDP-3-O-[3-hydroxymyristoyl] N-acetylglucosamine deacetylase / 3-hydroxyacyl-[acyl-carrier-protein] dehydratase: lpxC.
28. trans-Hexadec-2-enoyl-[acp] => Hexadecanoyl-[acp]. Hexadecanoyl-[acp] + NAD+ <=> trans-Hexadec-2-enoyl-[acp] + NADH + H+ (R04969, EC 1.3.1.9). Catalysed by enoyl-[acyl-carrier protein] reductase I: fabI; enoyl-[acyl-carrier protein] reductase / trans-2-enoyl-CoA reductase (NAD+): fabV. Alternatively: Hexadecanoyl-[acp] + NADP+ <=> trans-Hexadec-2-enoyl-[acp] + NADPH + H+ (R04970, EC 1.3.1.10). Catalysed by enoyl-[acyl-carrier protein] reductase I: fabI.

[beta-Oxidation (module M00087, partly present)]
1. Palmitoyl-CoA => trans-Hexadec-2-enoyl-CoA. Palmitoyl-CoA + FAD <=> trans-Hexadec-2-enoyl-CoA + FADH2 (R01279, EC 1.3.3.6). Catalysed by acyl-CoA oxidase: caiA (KCTC52924_00637).
2. trans-Hexadec-2-enoyl-CoA <=> (S)-3-Hydroxyhexadecanoyl-CoA. Reaction R04738.
3. (S)-3-Hydroxyhexadecanoyl-CoA <=> 3-Oxopalmitoyl-CoA. (S)-3-Hydroxyhexadecanoyl-CoA + NAD+ <=> 3-Oxopalmitoyl-CoA + NADH + H+ (R04737, EC 1.1.1.35). Catalysed by 3-hydroxyacyl-CoA dehydrogenase: fadN (KCTC52924_03347).
4. 3-Oxopalmitoyl-CoA <=> Tetradecanoyl-CoA + Acetyl-CoA. Tetradecanoyl-CoA + Acetyl-CoA <=> CoA + 3-Oxopalmitoyl-CoA (R03991, EC 2.3.1.16). Catalysed by acetyl-CoA acyltransferase: fadA (KCTC52924_03349).
5. Tetradecanoyl-CoA => trans-Tetradec-2-enoyl-CoA. Tetradecanoyl-CoA + FAD <=> trans-Tetradec-2-enoyl-CoA + FADH2 (R03990, EC 1.3.3.6). Catalysed by acyl-CoA oxidase: caiA.
6. trans-Tetradec-2-enoyl-CoA <=> (S)-3-Hydroxytetradecanoyl-CoA. Reaction R04740.
7. (S)-3-Hydroxytetradecanoyl-CoA <=> 3-Oxotetradecanoyl-CoA. (S)-3-Hydroxytetradecanoyl-CoA + NAD+ <=> 3-Oxotetradecanoyl-CoA + NADH (R04739, EC 1.1.1.35). Catalysed by 3-hydroxyacyl-CoA dehydrogenase: fadN.
8. 3-Oxotetradecanoyl-CoA <=> Lauroyl-CoA + Acetyl-CoA. Lauroyl-CoA + Acetyl-CoA <=> CoA + 3-Oxotetradecanoyl-CoA (R03858, EC 2.3.1.16). Catalysed by acetyl-CoA acyltransferase: fadA.
9. Lauroyl-CoA => 2-trans-Dodecenoyl-CoA. Lauroyl-CoA + FAD <=> 2-trans-Dodecenoyl-CoA + FADH2 (R03857, EC 1.3.3.6). Catalysed by acyl-CoA oxidase: caiA.
10. 2-trans-Dodecenoyl-CoA <=> (S)-3-Hydroxydodecanoyl-CoA. Reaction R04170.
11. (S)-3-Hydroxydodecanoyl-CoA <=> 3-Oxododecanoyl-CoA. (S)-3-Hydroxydodecanoyl-CoA + NAD+ <=> 3-Oxododecanoyl-CoA + NADH + H+ (R04741, EC 1.1.1.35). Catalysed by 3-hydroxyacyl-CoA dehydrogenase: fadN.
12. 3-Oxododecanoyl-CoA <=> Decanoyl-CoA + Acetyl-CoA. Decanoyl-CoA + Acetyl-CoA <=> CoA + 3-Oxododecanoyl-CoA (R04742, EC 2.3.1.16). Catalysed by acetyl-CoA acyltransferase: fadA.
13. Decanoyl-CoA => trans-Dec-2-enoyl-CoA. Decanoyl-CoA + FAD <=> trans-Dec-2-enoyl-CoA + FADH2 (R04754, EC 1.3.3.6). Catalysed by acyl-CoA oxidase: caiA.
14. trans-Dec-2-enoyl-CoA <=> (S)-Hydroxydecanoyl-CoA. Reaction R04744.
15. (S)-Hydroxydecanoyl-CoA <=> 3-Oxodecanoyl-CoA. (S)-Hydroxydecanoyl-CoA + NAD+ <=> 3-Oxodecanoyl-CoA + NADH + H+ (R04743, EC 1.1.1.35). Catalysed by 3-hydroxyacyl-CoA dehydrogenase: fadN.
16. 3-Oxodecanoyl-CoA <=> Octanoyl-CoA + Acetyl-CoA. Octanoyl-CoA + Acetyl-CoA <=> CoA + 3-Oxodecanoyl-CoA (R03778, EC 2.3.1.16). Catalysed by acetyl-CoA acyltransferase: fadA.
17. Octanoyl-CoA => trans-Oct-2-enoyl-CoA. Octanoyl-CoA + FAD <=> trans-Oct-2-enoyl-CoA + FADH2 (R03777, EC 1.3.3.6). Catalysed by acyl-CoA oxidase: caiA.
18. trans-Oct-2-enoyl-CoA <=> (S)-3-Hydroxyoctanoyl-CoA. Reaction R04746.
19. (S)-3-Hydroxyoctanoyl-CoA <=> 3-Oxooctanoyl-CoA. (S)-3-Hydroxyoctanoyl-CoA + NAD+ <=> 3-Oxooctanoyl-CoA + NADH + H+ (R04745, EC 1.1.1.35). Catalysed by 3-hydroxyacyl-CoA dehydrogenase: fadN.
20. 3-Oxooctanoyl-CoA <=> Hexanoyl-CoA + Acetyl-CoA. Hexanoyl-CoA + Acetyl-CoA <=> CoA + 3-Oxooctanoyl-CoA (R04747, EC 2.3.1.16). Catalysed by acetyl-CoA acyltransferase: fadA.
21. Hexanoyl-CoA => trans-Hex-2-enoyl-CoA. Hexanoyl-CoA + FAD <=> trans-Hex-2-enoyl-CoA + FADH2 (R04751, EC 1.3.3.6). Catalysed by acyl-CoA oxidase: caiA.
22. trans-Hex-2-enoyl-CoA <=> (S)-Hydroxyhexanoyl-CoA. Reaction R04749.
23. (S)-Hydroxyhexanoyl-CoA <=> 3-Oxohexanoyl-CoA. (S)-Hydroxyhexanoyl-CoA + NAD+ <=> 3-Oxohexanoyl-CoA + NADH + H+ (R04748, EC 1.1.1.35). Catalysed by 3-hydroxyacyl-CoA dehydrogenase: fadN.
24. 3-Oxohexanoyl-CoA <=> Butanoyl-CoA + Acetyl-CoA. Acetyl-CoA + Butanoyl-CoA <=> CoA + 3-Oxohexanoyl-CoA (R01177, EC 2.3.1.16, 2.3.1.9). Catalysed by acetyl-CoA C-acetyltransferase: phaA (KCTC52924_02613); acetyl-CoA acyltransferase: fadA.
25. Butanoyl-CoA <=> Crotonoyl-CoA. Butanoyl-CoA + FAD <=> FADH2 + Crotonoyl-CoA (R01175, EC 1.3.3.6). Catalysed by acyl-CoA oxidase: caiA.
26. Crotonoyl-CoA <=> (S)-3-Hydroxybutanoyl-CoA. Reaction R03026.
27. (S)-3-Hydroxybutanoyl-CoA <=> Acetoacetyl-CoA. (S)-3-Hydroxybutanoyl-CoA + NAD+ <=> Acetoacetyl-CoA + NADH + H+ (R01975, EC 1.1.1.35). Catalysed by 3-hydroxyacyl-CoA dehydrogenase: fadN.
28. Acetoacetyl-CoA <=> Acetyl-CoA. 2 Acetyl-CoA <=> CoA + Acetoacetyl-CoA (R00238, EC 2.3.1.16, 2.3.1.9). Catalysed by acetyl-CoA C-acetyltransferase: phaA; acetyl-CoA acyltransferase: fadA.

[Fatty acid biosynthesis, initiation (module M00082, partly present)]
1. Acetyl-CoA => Malonyl-CoA. ATP + Acetyl-CoA + HCO3- <=> ADP + Orthophosphate + Malonyl-CoA (R00742, EC 6.4.1.2). Catalysed by acetyl-CoA carboxylase, biotin carboxylase subunit: accC (KCTC52924_01443), accA1 (KCTC52924_02830); acetyl-CoA carboxylase carboxyl transferase subunit beta: accD (KCTC52924_02187); acetyl-CoA carboxylase biotin carboxyl carrier protein: accB (KCTC52924_01442).
2. Malonyl-CoA => Malonyl-[acyl-carrier protein]. Malonyl-CoA + Acyl-carrier protein <=> CoA + Malonyl-[acyl-carrier protein] (R01626, EC 2.3.1.39). Catalysed by [acyl-carrier-protein] S-malonyltransferase: fabD (KCTC52924_00608).
3. From the substrate of step 1: Acetyl-CoA => Acetyl-[acyl-carrier protein]. Reaction R01624.
4. Acetyl-[acyl-carrier protein] + Malonyl-[acyl-carrier protein] => Acetoacetyl-[acp]. Reaction R04355 (fabB_1, fabF_1, fabF_2, fabB_2, fabF_4, fabF_5), as in step 1 of module M00083.
  Alternative to steps 3-4: Acetyl-CoA + Malonyl-[acyl-carrier protein] => Acetoacetyl-[acp]. Acetyl-CoA + Malonyl-[acyl-carrier protein] <=> Acetoacetyl-[acp] + CoA + CO2 (R10707, EC 2.3.1.180). Catalysed by 3-oxoacyl-[acyl-carrier-protein] synthase III: fabH_1 (KCTC52924_00196), fabH_2 (KCTC52924_01441), fabH_3 (KCTC52924_02045), fabH_4 (KCTC52924_02347).

[Further reactions]
  (6Z,9Z,12Z,15Z,18Z,21Z)-Tetracosahexaenoyl-CoA => (2E,6Z,9Z,12Z,15Z,18Z,21Z)-Tetracosaheptaenoyl-CoA. (6Z,9Z,12Z,15Z,18Z,21Z)-Tetracosahexaenoyl-CoA + Oxygen <=> (2E,6Z,9Z,12Z,15Z,18Z,21Z)-Tetracosaheptaenoyl-CoA + Hydrogen peroxide (R07934, EC 1.3.3.6). Catalysed by acyl-CoA oxidase: caiA.
  (6Z,9Z,12Z,15Z,18Z)-Tetracosapentaenoyl-CoA => (2E,6Z,9Z,12Z,15Z,18Z)-Tetracosahexaenoyl-CoA. (6Z,9Z,12Z,15Z,18Z)-Tetracosapentaenoyl-CoA + Oxygen <=> (2E,6Z,9Z,12Z,15Z,18Z)-Tetracosahexaenoyl-CoA + Hydrogen peroxide (R07950, EC 1.3.3.6). Catalysed by acyl-CoA oxidase: caiA.
  Hexadecanoyl-[acp] => 3-Oxostearoyl-[acp]. Hexadecanoyl-[acp] + Malonyl-[acyl-carrier protein] <=> 3-Oxostearoyl-[acp] + Acyl-carrier protein + CO2 (R07762, EC 2.3.1.179, 2.3.1.41). Catalysed by 3-oxoacyl-[acyl-carrier-protein] synthase I: fabB_1, fabF_1, fabF_2, fabB_2; 3-oxoacyl-[acyl-carrier-protein] synthase II: fabF_4, fabF_5.
  3-Oxostearoyl-[acp] => (3R)-3-Hydroxyoctadecanoyl-[acyl-carrier protein]. 3-Oxostearoyl-[acp] + NADPH + H+ <=> (3R)-3-Hydroxyoctadecanoyl-[acyl-carrier protein] + NADP+ (R07763, EC 1.1.1.100). Catalysed by 3-oxoacyl-[acyl-carrier protein] reductase: baiA_1, fabG_1, fabG_2, fabG_3.
  (2E)-Octadecenoyl-[acp] => Octadecanoyl-[acyl-carrier protein]. (2E)-Octadecenoyl-[acp] + NADH + H+ <=> Octadecanoyl-[acyl-carrier protein] + NAD+ (R07765, EC 1.3.1.9). Catalysed by enoyl-[acyl-carrier protein] reductase I: fabI.
  Links Octadecanoyl-[acyl-carrier protein] and Oleoyl-[acyl-carrier protein]. Octadecanoyl-[acyl-carrier protein] + 2 Reduced ferredoxin + Oxygen + 2 H+ <=> Oleoyl-[acyl-carrier protein] + 2 Oxidized ferredoxin + 2 H2O (R03370, EC 1.14.19.2). Catalysed by acyl-[acyl-carrier protein] desaturase: KCTC52924_01527.

[Modules complete in this genome]
  Fatty acid biosynthesis, elongation (M00083)
